Naphthalene degradation in an organism or community that the file does not name
Subsystem of FNED7-bin-1_model_KBase_model (celawson87/reverseEcology), a genome-scale metabolic model of an organism or community that the file does not name. It holds 5 reactions and 2 genes.
The model file names no subsystems; reactions are grouped by the subsystem or pathway that their identifiers have in BiGG, VMH, KEGG or MetaCyc, so a group may be only a fragment of its pathway.

- H2O + NAD + 3-Methylsalicylaldehyde <=> NADH + 2 H+ + 3-Methylsalicylate in the cytosol_0. rxn04723 (EC 1.2.1.-), encoded by FNED7-bin-1.genome.CDS.2413 or FNED7-bin-1.genome.CDS.2425.
- H2O + NAD + 2-Naphthaldehyde <=> NADH + 2 H+ + 2-Naphthoic acid in the cytosol_0. rxn04737 (EC 1.2.1.-), encoded by FNED7-bin-1.genome.CDS.2413 or FNED7-bin-1.genome.CDS.2425.
- H2O + NAD + 1-Naphthaldehyde <=> NADH + 2 H+ + 1-Naphthoic acid in the cytosol_0. rxn04727 (EC 1.2.1.-), encoded by FNED7-bin-1.genome.CDS.2413 or FNED7-bin-1.genome.CDS.2425.
- H2O + NAD + Salicylaldehyde <=> NADH + 2 H+ + SALC in the cytosol_0. salicylaldehyde:NAD+ oxidoreductase (EC 1.2.1.-, 1.2.1.65), encoded by FNED7-bin-1.genome.CDS.2425 or FNED7-bin-1.genome.CDS.2413.
- H2O + NAD + 4-Hydroxymethylsalicylaldehyde <=> NADH + 2 H+ + 4-Hydroxymethylsalicylate in the cytosol_0. rxn04744 (EC 1.2.1.-), encoded by FNED7-bin-1.genome.CDS.2413 or FNED7-bin-1.genome.CDS.2425.

Genes: FNED7-bin-1.genome.CDS.2413, FNED7-bin-1.genome.CDS.2425